Glycerolipid metabolism in Gardnerella vaginalis
Subsystem of 2702.499 (emmamglass/bacterialvaginosis_interactions), a genome-scale metabolic model of Gardnerella vaginalis. It holds 4 reactions and 6 genes.
The model file names no subsystems; reactions are grouped by the subsystem or pathway that their identifiers have in BiGG, VMH, KEGG or MetaCyc, so a group may be only a fragment of its pathway.
The model names genes by KEGG entries, such as ctet:BN906_02139. These are probably homologs, not this organism's own genes.

1. Phosphatidylglycerol:Membrane-Derived-Oligosaccharide-D-Glucose Glycerophosphotransferase, EC 2.7.8.20
   Phosphatidylglycerol + Diglucosyl-diacylglycerol ⇌ Glycerophosphoglycoglycerolipid + 1,2-Diacyl-sn-glycerol  (cytosol)
   Genes: ctet:BN906_02139

2. ATP:1,2-diacylglycerol 3-phosphotransferase, EC 2.7.1.107
   ATP + 1,2-Diacyl-sn-glycerol ⇌ 1,2-diacyl-sn-glycerol 3-phosphate + ADP + H+  (cytosol)
   Genes: bdn:BBDE_0462 or apr:Apre_0330

3. UDPglucose:1,2-diacylglycerol 3-D-glucosyltransferase, EC 2.4.1.157, 2.4.1.336
   UDP-glucose + 1,2-Diacyl-sn-glycerol ⇌ Glcbeta1->3acyl2Gro + UDP  (cytosol)
   Genes: gvg:HMPREF0421_20434

4. Sn-Glycerol-3-Phosphate Phosphohydrolase, EC 3.1.3.21
   Glycerol-3-phosphate + H2O → Glycerol + Phosphate  (cytosol)
   Genes: goq:ACH46_11765 or gvh:HMPREF9231_0959